Staphylococcus aureus subsp. aureus NCTC 8325 (ModelSEED/ProjectNotebooks), a genome-scale metabolic model of Staphylococcus aureus subsp. aureus NCTC 8325: subsystems with one or two reactions
The model file names no subsystems; reactions are grouped by the subsystem or pathway that their identifiers have in BiGG, VMH, KEGG or MetaCyc, so a group may be only a fragment of its pathway.

Lipoic acid metabolism
- Lipoate + H+ + ATP <-> PPi + Lipoyl-AMP in the cytosol. ATP:lipoate adenylyltransferase (EC 2.7.7.63), encoded by peg_925 or peg_1579 or peg_312 or peg_556.

L-lysine biosynthesis I
- Pyruvate + L-Aspartate4-semialdehyde -> Dihydrodipicolinate + H+ + 2 H2O in the cytosol. L-Aspartate-4-semialdehyde hydro-lyase (adding pyruvate and (EC 4.2.1.52), encoded by peg_1315.

enterobacterial common antigen biosynthesis
- UDP-N-acetylglucosamine + Undecaprenylphosphate <-> UMP + Undecaprenyl diphospho N-acetyl-glucosamine in the cytosol. UDP-N-acetylglucosamine:undecaprenylphosphate N-acetylglucosamine -1-phosphate transferase (EC 2.7.8.33), encoded by peg_734.

Carbon fixation in photosynthetic organisms
- D-fructose-6-phosphate + Glyceraldehyde3-phosphate <-> D-Xylulose5-phosphate + D-Erythrose4-phosphate in the cytosol. D-Fructose 6-phosphate:D-glyceraldehyde-3-phosphate glycolaldehyde (EC 2.2.1.1), encoded by peg_1277.
- Sedoheptulose 1,7-bisphosphate <-> Glycerone-phosphate + D-Erythrose4-phosphate in the cytosol. Sedoheptulose 1,7-bisphosphate D-glyceraldehyde-3-phosphate-lyase (EC 4.1.2.-, 4.1.2.13), encoded by peg_2771 or peg_2234.

Tropane, piperidine and pyridine alkaloid biosynthesis
- 2-Aminoadipate 6-semialdehyde -> H+ + delta1-Piperideine-6-L-carboxylate + H2O in the cytosol. 2-Aminoadipate 6-semialdehyde (EC 1.4.1.18), spontaneous (no gene).

rubber biosynthesis
- Isopentenyldiphosphate + Farnesyldiphosphate -> PPi + trans,trans,cis-Geranylgeranyl diphosphate in the cytosol. Farnesyl diphosphate:Isopentenyl diphosphate farnesyl transferase (EC 2.5.1.-), encoded by peg_1182.

Styrene degradation
- Acrylamide + H2O -> Acrylate + NH3 in the cytosol. AMID5 (EC 3.5.1.4), encoded by peg_2133.

glycerol degradation V
- Glycerone + Phosphoenolpyruvate <-> Pyruvate + Glycerone-phosphate in the cytosol. Phosphoenolpyruvate:glycerone phosphotransferase (EC 2.7.1.121), encoded by peg_630 and peg_629 and peg_631.

Taurine and hypotaurine metabolism
- H+ + Acetyl-CoA + Phosphate <-> Acetylphosphate + CoA in the cytosol. Acetyl-CoA:orthophosphate acetyltransferase (EC 2.3.1.8), encoded by peg_555.
- H+ + Acetate + ATP <-> Acetylphosphate + ADP in the cytosol. ATP:acetate phosphotransferase (EC 2.7.2.1, 2.7.2.15), encoded by peg_1654.

Butanoate metabolism
- BDOH + NAD <-> ACTN + H+ + NADH in the cytosol. (R,R)-Butane-2,3-diol:NAD+ oxidoreductase (EC 1.1.1.4), encoded by peg_31.
- ACTN + NAD <-> DTYL + H+ + NADH in the cytosol. Acetoin:NAD+ oxidoreductase (EC 1.1.1.-, 1.1.1.304, 1.1.1.5), encoded by peg_31.

molybdenum cofactor biosynthesis
- ATP [cytosol] + Molybdate [extracellular space] + H2O [cytosol] -> H+ [cytosol] + ADP [cytosol] + Phosphate [cytosol] + Molybdate [cytosol]. molybdate transport via ABC system (EC 3.6.3.29, 3.A.1.8.-), encoded by peg_2401 and peg_2403 and peg_2402.

pyruvate to cytochrome bo oxidase electron transfer
- Pyruvate + Ubiquinone-8 + H2O -> Acetate + Ubiquinol-8 + CO2 in the cytosol. pyruvate oxidase (EC 1.2.2.2, 1.2.5.1), encoded by peg_2698.

Glutathione metabolism
- GSH + H2O <-> Cys-Gly + L-Glutamate in the cytosol. glutathione hydralase (periplasmic) (EC 2.3.2.2, 3.4.19.13), encoded by peg_181.
- Cys-Gly + H2O <-> Glycine + L-Cysteine in the cytosol. membrane alanyl aminopeptidase (EC 3.4.11.1, 3.4.11.2, 3.4.11.23), encoded by peg_1532 or peg_1650 or peg_1985 or peg_846.

Aminobenzoate degradation
- Benzamide + H2O -> NH3 + Benzoate in the cytosol. Acylamide aminohydrolase (EC 3.5.1.4), encoded by peg_2133.
- H2O + 4-Nitrophenyl phosphate -> H+ + PNP + Phosphate in the cytosol. 4-Nitrophenyl phosphate phosphohydrolase (EC 3.1.3.1, 3.1.3.2, 3.1.3.41), encoded by peg_2802.

poly(ribitol phosphate) wall teichoic acid biosynthesis I (B. subtilis)
- UDP-N-acetyl-D-mannosamine + Undecaprenyl diphospho N-acetyl-glucosamine <-> N-Acetyl-beta-D-mannosaminyl-1,4-N-acetyl-D- glucosaminyldiphosphoundecaprenol + UDP in the cytosol. UDP-N-acetyl-D-mannosamine:N-acetyl-beta-D- (EC 2.4.1.187), encoded by peg_615.

beta-Alanine metabolism
- L-Aspartate + H+ -> CO2 + beta-Alanine in the cytosol. L-Aspartate 1-carboxy-lyase (EC 4.1.1.11, 4.1.1.15), encoded by peg_2761.
- beta-Alanine + Pantoate + ATP -> PPi + AMP + PAN in the cytosol. (R)-Pantoate:beta-alanine ligase (AMP-forming) (EC 6.3.2.1), encoded by peg_2762.

Dioxin degradation
- 2 H+ + NADH + O2 + SALC -> Catechol + NAD + CO2 + H2O in the cytosol. salicylate,NADH:oxygen oxidoreductase (1-hydroxylating, (EC 1.14.13.1), encoded by peg_2432.

Cyanoamino acid metabolism
- L-3-Cyanoalanine + L-Glutamate <-> gamma-Glutamyl-beta-cyanoalanine + H2O in the cytosol. (5-Glutamyl)-peptide:amino-acid 5-glutamyltransferase (EC 2.3.2.2), encoded by peg_181.

Synthesis and degradation of ketone bodies
- Acetyl-CoA + Acetoacetyl-CoA + H2O -> HMG-CoA + H+ + CoA in the cytosol. (S)-3-Hydroxy-3-methylglutaryl-CoA acetoacetyl-CoA-lyase (EC 2.3.3.10, 4.1.3.5), encoded by peg_2708.

Benzoate degradation
- 2-Hydroxymuconate <-> 4-Oxalocrotonate in the cytosol. 4-oxalocrotonate tautomerase (EC 5.3.2.-, 5.3.2.6), encoded by peg_1300.

aerobic respiration I (cytochrome c)
- Ubiquinone-8 + H+ + NADH -> NAD + Ubiquinol-8 in the cytosol. NADH dehydrogenase (ubiquinone-8 ) (EC 1.6.5.2, 1.6.5.3, 1.6.5.9), encoded by peg_845 or peg_842 or peg_414.
- Ubiquinone-8 + Succinate <-> Fumarate + Ubiquinol-8 in the cytosol. succinate dehydrogenase (irreversible) (EC 1.3.5.1, 1.3.99.1), encoded by peg_1058 and peg_1057 and peg_1056.

TCA cycle VII (acetate-producers)
- L-Malate + Ubiquinone-8 <-> Ubiquinol-8 + Oxaloacetate in the cytosol. Malate dehydrogenase (ubiquinone 8 as acceptor) (EC 1.1.5.4, 1.1.99.16), encoded by peg_2772 or peg_2501.

Pentose and glucuronate interconversions
- L-Lyxitol + NADP <-> L-Arabinose + H+ + NADPH in the cytosol. L-Arabitol:NADP+ 1-oxidoreductase (EC 1.1.1.21), encoded by peg_685 or peg_1800.
- Glucose-1-phosphate + UTP <-> PPi + UDP-glucose in the cytosol. UTP:alpha-D-glucose-1-phosphate uridylyltransferase (EC 2.7.7.9), encoded by peg_2652.

ophiobolin F biosynthesis
- Geranylgeranyl diphosphate + Isopentenyldiphosphate -> PPi + pendp in the cytosol. GGTT (EC 2.5.1.81), encoded by peg_1396.

Carotenoid biosynthesis
- Dehydrosqualene -> 6 H+ + 4,4'-Diaponeurosporene in the cytosol. rxn07468 (EC 1.3.8.2), encoded by peg_2724.

glycerol-3-phosphate to cytochrome bo oxidase electron transfer
- Ubiquinone-8 + Glycerol-3-phosphate -> Glycerone-phosphate + Ubiquinol-8 in the cytosol. glycerol-3-phosphate dehydrogenase (ubiquinone-8) (EC 1.1.5.3, 1.1.99.5), encoded by peg_1222.
- Glycerol-3-phosphate + 2-Demethylmenaquinone 8 -> Glycerone-phosphate + 2-Demethylmenaquinol 8 in the cytosol. glycerol-3-phosphate dehydrogenase (demethylmenaquinone-8) (EC 1.1.5.3, 1.1.99.5), encoded by peg_1222.

superpathway of histidine, purine, and pyrimidine biosynthesis
- Ubiquinone-8 + S-Dihydroorotate -> Ubiquinol-8 + Orotate in the cytosol. dihydoorotic acid dehydrogenase (quinone8) (EC 1.3.3.1, 1.3.5.2), encoded by peg_2754.

superpathway of chorismate metabolism
- H+ + Farnesylfarnesylgeraniol + 1-4-Dihydroxy-2-naphthoate -> PPi + CO2 + 2-Demethylmenaquinol 8 in the cytosol. 1,4-dihydroxy-2-naphthoate octaprenyltransferase (EC 2.5.1.74), encoded by peg_942.
- GTP + H2O -> H+ + 7,8-Dihydroneopterin 3'-triphosphate + Formate in the cytosol. GTP 7,8-8,9-dihydrolase (EC 3.5.4.16), encoded by peg_534.

pentose phosphate pathway (oxidative branch) I
- D-glucose-6-phosphate + NADP <-> 6-phospho-D-glucono-1-5-lactone + H+ + NADPH in the cytosol. D-Glucose-6-phosphate:NADP+ 1-oxoreductase (EC 1.1.1.363, 1.1.1.49), encoded by peg_1506.

pyruvate fermentation to hexanol (engineered)
- H+ + NADH + (2E)-Hexenoyl-CoA -> NAD + Hexanoyl-CoA in the cytosol. acyl-CoA dehydrogenase (hexanoyl-CoA) (EC 1.3.1.44), encoded by peg_152 or peg_2410 or peg_2409.

Streptomycin biosynthesis
- D-Glucose + ATP <-> D-glucose-6-phosphate + ADP in the cytosol. ATP:D-glucose 6-phosphotransferase (EC 2.7.1.1, 2.7.1.2), encoded by peg_1594.
- Inositol 3-phosphate + H2O -> L-Inositol + H+ + Phosphate in the cytosol. 1D-myo-Inositol 3-phosphate phosphahydrolase (EC 3.1.3.25), encoded by peg_1012.

superoxide radicals degradation
- 2 O2- -> H2O2 + O2 in the cytosol. Superoxide:superoxide oxidoreductase (EC 1.15.1.1), encoded by peg_108 or peg_1601.

long-chain fatty acid activation
- H+ + CoA + ocdca + ATP -> PPi + AMP + strcoa in the cytosol. fatty-acid--CoA ligase (octadecanoate) (EC 6.2.1.3), encoded by peg_208 or peg_543.
- Myristic acid + H+ + CoA + ATP -> PPi + AMP + Myristoyl-CoA in the cytosol. fatty-acid--CoA ligase (tetradecanoate) (EC 6.2.1.3), encoded by peg_208 or peg_543.

Polycyclic aromatic hydrocarbon degradation
- 1-Hydroxy-2-naphthoate + 2 H+ + NADH + O2 -> NAD + CO2 + 1,2-Naphthalenediol + H2O in the cytosol. rxn03906 (EC 1.14.13.1, 1.14.13.135), encoded by peg_2432.

Sulfur metabolism
- Sulfite + 4 H+ + 3 NADPH -> H2S + 3 NADP + 3 H2O in the cytosol. hydrogen-sulfide:NADP+ oxidoreductase (EC 1.8.1.2, 1.8.2.2), encoded by peg_2790.

superpathway of phospholipid biosynthesis I (bacteria)
- strcoa + Glycerol-3-phosphate -> 1-octadecanoyl-sn-glycerol 3-phosphate + CoA in the cytosol. stearoyl-glycerol-3-phosphate O-acyltransferase (EC 2.3.1.15), encoded by peg_1146 and peg_1290.

Inositol phosphate metabolism
- Inositol 1-phosphate + H2O -> L-Inositol + H+ + Phosphate in the cytosol. myo-Inositol 1-phosphate phosphahydrolase (EC 3.1.3.25), encoded by peg_1012.
- Inositol 4-phosphate + H2O -> L-Inositol + H+ + Phosphate in the cytosol. myo-Inositol 4-phosphate phosphahydrolase (EC 3.1.3.25), encoded by peg_1012.

S-adenosyl-L-methionine cycle I
- S-Ribosylhomocysteine <-> 4-5-dihydroxy-2-3-pentanedione + Homocysteine in the cytosol. S-(5-deoxy-D-ribos-5-yl)-L-homocysteine homocysteine-lyase (EC 4.4.1.21), encoded by peg_2244.

arsenic detoxification (mammals)
- Arsenite [cytosol] <-> Arsenite [extracellular space]. arsenite transporter via uniport, encoded by peg_1786.

Tryptophan metabolism
- Indole-3-acetamide + H2O -> NH3 + Indoleacetate in the cytosol. Indole-3-acetamide amidohydrolase (EC 3.5.1.4), encoded by peg_2133.

Carbon fixation pathways in prokaryotes
- FAD + Succinate <-> Fumarate + FADH2 in the cytosol. Succinate:(acceptor) oxidoreductase (EC 1.3.99.1), encoded by peg_1058 and peg_1057 and peg_1056.

Butirosin and neomycin biosynthesis
- H+ + NADH + FMN -> NAD + flavin_mononucleotide reduced_C17H22N4O9P in the cytosol. FMNH2:NAD+ oxidoreductase (EC 1.5.1.-, 1.5.1.29, 1.5.1.39), encoded by peg_323.
- H+ + FMN + NADPH -> flavin_mononucleotide reduced_C17H22N4O9P + NADP in the cytosol. FMNH2:NADP+ oxidoreductase (EC 1.5.1.-, 1.5.1.29, 1.5.1.38), encoded by peg_323.

sedoheptulose bisphosphate bypass
- Sedoheptulose7-phosphate + ATP <-> Sedoheptulose 1,7-bisphosphate + ADP in the cytosol. ATP:Sedoheptulose 7-phosphate 1-phosphotransferase (EC 2.7.1.11), encoded by peg_1641.

ATP biosynthesis
- 4 H+ [extracellular space] + ADP [cytosol] + Phosphate [cytosol] <-> 3 H+ [cytosol] + ATP [cytosol] + H2O [cytosol]. ATP synthase (four protons for one ATP) (EC 3.6.3.14, 7.1.2.2), encoded by peg_2214 and peg_2213 and peg_2212 and peg_2211 and peg_2218 and peg_2217 and peg_2216 and peg_2215 and peg_2219.

(aminomethyl)phosphonate degradation
- PPi + H2O -> 2 H+ + 2 Phosphate in the cytosol. Pyrophosphate phosphohydrolase (EC 3.6.1.1), encoded by peg_2022.

aminopropanol phosphate biosynthesis II
- H+ + L-2-Amino-acetoacetate -> Aminoacetone + CO2 in the cytosol. L-2-amino-3-oxobutanoate decarboxylation (spontaneous), spontaneous (no gene).

glycerol degradation I
- Glycerol [cytosol] <-> Glycerol [extracellular space]. glycerol transport in/out via diffusion reversible, encoded by peg_1220.